One subsystem of AGORA 1.03 Dysgonomonas gadei ATCC BAA-286, a genome-scale metabolic model of Dysgonomonas gadei ATCC BAA-286: 14 reactions and 12 genes.

reaction | equation | compartment | EC | gene rule | PMID
Erythrose 4-phosphate dehydrogenase | D-Erythrose 4-phosphate + H2O + NAD+ <-> 4-Phospho-D-erythronate + 2 H+ + NADH | cytosol | 1.2.1.72 | 742766.3.peg.3823 | -
Erythronate 4-phosphate (4per) dehydrogenase | 4-Phospho-D-erythronate + NAD+ <-> H+ + NADH + 2-Oxo-3-hydroxy-4-phosphobutanoate | cytosol | 1.1.1.290 | 742766.3.peg.2710 or 742766.3.peg.981 | -
O-Phospho-4-hydroxy-L-threonine:2-oxoglutarate aminotransferase | L-glutamate(1-) + 2-Oxo-3-hydroxy-4-phosphobutanoate <-> 2-Oxoglutarate + O-Phospho-4-hydroxy-L-threonine | cytosol | 2.6.1.52 | 742766.3.peg.3925 | -
4-Hydroxy-L-threonine synthase | H2O + O-Phospho-4-hydroxy-L-threonine -> 4-Hydroxy-L-threonine + phosphate | cytosol | 4.2.3, 4.2.3.1 | g.3127.peg.2675 | -
Pyridoxine 5-phosphate synthase | 1-deoxy-D-xylulose 5-phosphate + NAD+ + O-Phospho-4-hydroxy-L-threonine -> CO2 + 2 H2O + H+ + NADH + Pyridoxine 5-phosphate + phosphate | cytosol | - | 742766.3.peg.2335 | -
Pyridoxine 5-Phosphate Oxidase | O2 + Pyridoxine 5-phosphate -> Hydrogen peroxide + Pyridoxal 5-phosphate | cytosol | - | g.3127.peg.994 | -
pyridoxine 5-phosphate oxidase (anaerboic | NAD+ + Pyridoxine 5-phosphate -> H+ + NADH + Pyridoxal 5-phosphate | cytosol | - | 742766.3.peg.1007 | -
NAD-dependent threonine 4-phosphate dehydrogenase | NAD+ + O-Phospho-4-hydroxy-L-threonine <-> 2-Amino-3-oxo-4-phosphonooxybutyrate + H+ + NADH | cytosol | - | g.3127.peg.3343 or g.3127.peg.3343 | -
4-hydroxythreonine-4-phosphate dehydrogenase | 2-Amino-3-oxo-4-phosphonooxybutyrate + H+ -> 3-Amino-2-oxopropyl phosphate + CO2 | cytosol | - | g.3127.peg.3343 | -
pyridoxine 5-phosphate synthase | 3-Amino-2-oxopropyl phosphate + 1-deoxy-D-xylulose 5-phosphate -> 2 H2O + H+ + Pyridoxine 5-phosphate + phosphate | cytosol | - | g.3127.peg.1216 | -
Pyridoxamine Kinase | ATP + Pyridoxamine -> ADP + H+ + Pyridoxamine 5-phosphate | cytosol | 2.7.1.35 | g.3127.peg.1961 | -
Pyridoxamine 5-Phosphate Oxidase | H2O + O2 + Pyridoxamine 5-phosphate -> Hydrogen peroxide + Ammonium + Pyridoxal 5-phosphate | cytosol | - | 742766.3.peg.1007 | -
Pyridoxal Kinase | ATP + Pyridoxal -> ADP + H+ + Pyridoxal 5-phosphate | cytosol | 2.7.1.35 | 742766.3.peg.243 | -
Pyridoxine Kinase | ATP + Pyridoxine -> ADP + H+ + Pyridoxine 5-phosphate | cytosol | 2.7.1.35 | g.3127.peg.1961 | -

Genes: g.3127.peg.2675, g.3127.peg.3343, 742766.3.peg.3823, 742766.3.peg.3925, g.3127.peg.994, 742766.3.peg.1007, 742766.3.peg.2335, g.3127.peg.1216, 742766.3.peg.2710, 742766.3.peg.981, g.3127.peg.1961, 742766.3.peg.243

Subsystem: Vitamin B6 metabolism